Cardiolipin Biosynthesis CL(14:1(11Z)/14:1(11Z)/20:1(13Z)/22:1(11Z)) (SMP0008639, PW009497)

Organism: Saccharomyces cerevisiae
Category: Metabolic

Description
The biosynthesis of cardiolipin (CL) begins in the endoplasmic reticulum. Glycerone phosphate interacts with an NADPH resulting in the release of NADP and glycerol 3-phosphate. Glycerol 3-phosphate reacts with glycerol-3-phosphate O-acyltransferase resulting in the release of 1-acyl-sn-glycerol 3-phosphate (lysophosphatidic acid or LysoPA). The resulting compound reacts with an acyl-CoA via lysophosphatidate acyltransferase, resulting in the release of a phosphatidic acid (PA or 1,2-diacyl-sn-glycerol 3-phosphate). Phosphatidic acid is transported to the mitochondrial outer membrane. Once in, it gets transported into the mitochondrial inner membrane. The phosphatidic acid reacts with cytidine triphosphate through a phosphatidate cytidyltransferase resulting in the release of a CDP-diacylglycerol (CDP-DG). The resulting compound reacts with a glycerol 3-phosphate through a CDP-diacylglycerol-glycerol-3-phosphate 3-phosphatidyltransferase resulting in the release of cytidine monophosphate and phosphatidylglycerophosphate (PGP). PGP reacts with phosphatidylglycerophosphatase GEP4 resulting in the release of phosphatidylglycerol (PG). PG reacts with a CDP-DG through a cardiolipin synthase resulting in the release of CL and cytidine monophosphate. Cardiolipin remodelling begins with the removal of an acyl chain to form 1-monolysocardiolipin (1-MLCL) via the lipase Cld1p. This is followed by the enzyme Taz1p transferring an acyl chain from a phospholipid (e.g. phosphatidylcholine) to reform cardiolipin.

Proteins
Glycerol-3-phosphate O-acyltransferase 2 (GPT2, P36148); Glycerol-3-phosphate O-acyltransferase 1 (SCT1, P32784); acyl-CoA:lyso-phospholipid acyltransferase (ALE1, Q08548); Probable 1-acyl-sn-glycerol-3-phosphate acyltransferase (SLC1, P33333); Lipase 4 (TGL4, P36165); Lysophosphatidic acid:oleoyl-CoA acyltransferase 1 (LOA1, Q06508); Lipase 5 (TGL5, Q12043); CDP-diacylglycerol--glycerol-3-phosphate 3-phosphatidyltransferase (PGS1, P25578); Phosphatidate cytidylyltransferase, mitochondrial (TAM41, P53230); Phosphatidylglycerophosphatase GEP4, mitochondrial (GEP4, P38812); Protein UPS1, mitochondrial (UPS1, Q05776); Mitochondrial distribution and morphology protein 34 (MDM34, P53083); Phosphatidate cytidylyltransferase (CDS1, P38221); Mitochondrial distribution and morphology protein 35 (MDM35, O60200); Maintenance of mitochondrial morphology protein 1 (MMM1, P41800); Mitochondrial distribution and morphology protein 10 (MDM10, P18409); Mitochondrial distribution and morphology protein 12 (MDM12, Q92328); Cardiolipin synthase (CMP-forming) (CRD1, Q07560); lipase Cldp1 (CENPK1137D_3078, N1P9W4); transacylase Taz1p (CENPK1137D_1833, N1NWI7)

Metabolites
(2E)-Hexadecenoyl-CoA; 1-MLCL(0:0/16:0/16:0/16:0); 1-palmitoylglycerol 3-phosphate; 2-MLCL(16:0/16:0/16:0/0:0); CDP-DG(14:1(11Z)/14:1(11Z)); CDP-DG(16:0/16:0); CL(14:1(11Z)/14:1(11Z)/20:1(13Z)/22:1(11Z)); Coenzyme A; Cytidine monophosphate; Cytidine triphosphate; Glycerol 3-phosphate; Glycerone phosphate; Hydrogen Ion; NADP; NADPH; PA(14:1(11Z)/14:1(11Z)); PG(16:0/16:0); PGP(16:0/16:0); Palmityl-CoA; Phosphate; Pyrophosphate; Water

Reactions
1. Hydrogen Ion + Glycerone phosphate + NADPH => NADP + Glycerol 3-phosphate
2. (2E)-Hexadecenoyl-CoA + Glycerol 3-phosphate => Coenzyme A + 1-palmitoylglycerol 3-phosphate; catalysed by Glycerol-3-phosphate O-acyltransferase (GPT2, SCT1)
3. Palmityl-CoA + 1-palmitoylglycerol 3-phosphate => Coenzyme A + PA(14:1(11Z)/14:1(11Z)); catalysed by oleoyl-CoA: lysophosphatidate acyltransferase (LOA1, ALE1, TGL4, SLC1, TGL5)
4. Transport: PA(14:1(11Z)/14:1(11Z)) [Mitochondrial Outer Membrane] => PA(14:1(11Z)/14:1(11Z)) [Inner Membrane]; transporter: Ups1/Mdm35p heterodimer (UPS1, MDM35)
5. Transport: PA(14:1(11Z)/14:1(11Z)) [Endoplasmic Reticulum] => PA(14:1(11Z)/14:1(11Z)) [Mitochondrial Outer Membrane]; transporter: ERMES COMPLEX (MMM1, MDM12, MDM10, MDM34)
6. Cytidine triphosphate + PA(14:1(11Z)/14:1(11Z)) + Hydrogen Ion => Pyrophosphate + CDP-DG(14:1(11Z)/14:1(11Z)); catalysed by Phosphatidate cytidylyltransferase (CDS1, TAM41); EC 2.7.7.41
7. CDP-DG(14:1(11Z)/14:1(11Z)) + Glycerol 3-phosphate => Cytidine monophosphate + PGP(16:0/16:0) + Hydrogen Ion; catalysed by CDP-diacylglycerol--glycerol-3-phosphate 3-phosphatidyltransferase (PGS1); EC 2.7.8.5
8. Water + PGP(16:0/16:0) => PG(16:0/16:0) + Phosphate; catalysed by Phosphatidylglycerophosphatase GEP4, mitochondrial (GEP4); EC 3.1.3.27
9. PG(16:0/16:0) + CDP-DG(16:0/16:0) => Cytidine monophosphate + Hydrogen Ion + CL(14:1(11Z)/14:1(11Z)/20:1(13Z)/22:1(11Z)); catalysed by Cardiolipin synthase (CMP-forming) (CRD1); EC 2.7.8.41
10. CL(14:1(11Z)/14:1(11Z)/20:1(13Z)/22:1(11Z)) => CL(14:1(11Z)/14:1(11Z)/20:1(13Z)/22:1(11Z)) (the change is not specified)
11. CL(14:1(11Z)/14:1(11Z)/20:1(13Z)/22:1(11Z)) => 1-MLCL(0:0/16:0/16:0/16:0); catalysed by lipase Cldp1 (CENPK1137D_3078)
12. 1-MLCL(0:0/16:0/16:0/16:0) => 2-MLCL(16:0/16:0/16:0/0:0)
13. 2-MLCL(16:0/16:0/16:0/0:0) => 2-MLCL(16:0/16:0/16:0/0:0) (the change is not specified)
14. 2-MLCL(16:0/16:0/16:0/0:0) => CL(14:1(11Z)/14:1(11Z)/20:1(13Z)/22:1(11Z)); catalysed by transacylase Taz1p (CENPK1137D_1833)